A KEGG organism pathway
Organism: Xylella fastidiosa Temecula1 (Prokaryotes > Bacteria > other Gammaproteobacteria > Xylella) (part 3 of 5)
Derived from the reference map by orthology, which does not show that the pathway is active here.

Reaction sequence 35:
Step 2: N-Acetylmuramic acid 6-phosphate <=> N-Acetylmuramate. N-Acetylmuramic acid 6-phosphate + H2O <=> N-Acetylmuramate + Orthophosphate (R11785, EC 3.1.3.105). Catalysed by N-acetyl-D-muramate 6-phosphate phosphatase: PD_1487.
Step 3: N-Acetylmuramate <=> N-Acetylmuramic acid alpha-1-phosphate. N-Acetylmuramate + ATP <=> N-Acetylmuramic acid alpha-1-phosphate + ADP (R11024, EC 2.7.1.221). Catalysed by N-acetylmuramate 1-kinase: PD_1559.
Step 4: N-Acetylmuramic acid alpha-1-phosphate <=> UDP-N-acetylmuramate. N-Acetylmuramic acid alpha-1-phosphate + UTP <=> UDP-N-acetylmuramate + Diphosphate (R11025, EC 2.7.7.99). Catalysed by N-acetyl-alpha-D-muramate 1-phosphate uridylyltransferase: PD_1560.

Reaction sequence 36:
Step 1: Chorismate <=> Prephenate (R01715, EC 5.4.99.5). Catalysed by chorismate mutase: pheA (PD_0426); chorismate mutase / prephenate dehydratase: pheA (PD_1357).
Step 2: Prephenate <=> Phenylpyruvate. Prephenate <=> Phenylpyruvate + H2O + CO2 (R01373, EC 4.2.1.51). Catalysed by chorismate mutase / prephenate dehydratase: pheA.
Step 3: Phenylpyruvate <=> L-Phenylalanine. L-Phenylalanine + 2-Oxoglutarate <=> Phenylpyruvate + L-Glutamate (R00694, EC 2.6.1.57, 2.6.1.9). Catalysed by histidinol-phosphate aminotransferase: hisC; aromatic-amino-acid transaminase: tyrB.

Reaction sequence 37:
Step 1: Chorismate <=> Prephenate. Reaction R01715 (pheA), as in step 1 of reaction sequence 36.
Step 2: Prephenate <=> 3-(4-Hydroxyphenyl)pyruvate. Prephenate + NAD+ <=> 3-(4-Hydroxyphenyl)pyruvate + CO2 + NADH + H+ (R01728, EC 1.3.1.12). Catalysed by prephenate dehydrogenase: tyrA (PD_1368).
Step 3: 3-(4-Hydroxyphenyl)pyruvate <=> L-Tyrosine. L-Tyrosine + 2-Oxoglutarate <=> 3-(4-Hydroxyphenyl)pyruvate + L-Glutamate (R00734, EC 2.6.1.57, 2.6.1.9). Catalysed by histidinol-phosphate aminotransferase: hisC; aromatic-amino-acid transaminase: tyrB.

Reaction sequence 38:
Step 1: L-Glutamate <=> L-Glutamyl 5-phosphate. ATP + L-Glutamate <=> ADP + L-Glutamyl 5-phosphate (R00239, EC 2.7.2.11). Catalysed by glutamate 5-kinase: proB (PD_0296).
Step 2: L-Glutamyl 5-phosphate <=> L-Glutamate 5-semialdehyde. L-Glutamate 5-semialdehyde + Orthophosphate + NADP+ <=> L-Glutamyl 5-phosphate + NADPH + H+ (R03313, EC 1.2.1.41). Catalysed by glutamate-5-semialdehyde dehydrogenase: proA (PD_0297).
Step 3: L-Glutamate 5-semialdehyde <=> (S)-1-Pyrroline-5-carboxylate. L-Glutamate 5-semialdehyde <=> (S)-1-Pyrroline-5-carboxylate + H2O (R03314). Non-enzymatic.
Step 4: (S)-1-Pyrroline-5-carboxylate <=> L-Proline. L-Proline + NADP+ <=> (S)-1-Pyrroline-5-carboxylate + NADPH + H+ (R01251, EC 1.5.1.2). Catalysed by pyrroline-5-carboxylate reductase: proC (PD_2064).

Reaction sequence 39:
Step 1: alpha-D-Glucose <=> alpha-D-Glucose 6-phosphate. Reaction R01786 (glk), as in step 1 of reaction sequence 7.
Step 2: alpha-D-Glucose 6-phosphate <=> D-Glucose 1-phosphate. D-Glucose 1-phosphate <=> alpha-D-Glucose 6-phosphate (R00959, EC 5.4.2.2). Catalysed by phosphomannomutase / phosphoglucomutase: algC (PD_0120), xanA (PD_0213).
Step 3: D-Glucose 1-phosphate <=> UDP-glucose. UTP + D-Glucose 1-phosphate <=> Diphosphate + UDP-glucose (R00289, EC 2.7.7.9). Catalysed by UTP--glucose-1-phosphate uridylyltransferase: gtaB (PD_1450).

Reaction sequence 40:
Step 1: Phosphatidate <=> CDP-diacylglycerol. CTP + Phosphatidate <=> Diphosphate + CDP-diacylglycerol (R01799, EC 2.7.7.41). Catalysed by phosphatidate cytidylyltransferase: cdsA (PD_0329).
Step 2: CDP-diacylglycerol <=> Phosphatidylserine. CDP-diacylglycerol + L-Serine <=> CMP + Phosphatidylserine (R01800, EC 2.7.8.8). Catalysed by CDP-diacylglycerol---serine O-phosphatidyltransferase: pssA (PD_1637).
Step 3: Phosphatidylserine <=> Phosphatidylethanolamine. Phosphatidylserine <=> Phosphatidylethanolamine + CO2 (R02055, EC 4.1.1.65). Catalysed by phosphatidylserine decarboxylase: psd (PD_0604).

Reaction sequence 41:
Step 1: D-Fructose 6-phosphate <=> D-Mannose 6-phosphate. D-Mannose 6-phosphate <=> D-Fructose 6-phosphate (R00772, EC 5.3.1.8). Catalysed by mannose-1-phosphate guanylyltransferase / mannose-6-phosphate isomerase: xanB (PD_0212).
Step 2: D-Mannose 6-phosphate <=> D-Mannose 1-phosphate (R01818, EC 5.4.2.8). Catalysed by phosphomannomutase / phosphoglucomutase: algC, xanA.
Step 3: D-Mannose 1-phosphate <=> GDP-mannose. GTP + D-Mannose 1-phosphate <=> Diphosphate + GDP-mannose (R00885, EC 2.7.7.13). Catalysed by mannose-1-phosphate guanylyltransferase / mannose-6-phosphate isomerase: xanB.

Reaction sequence 42:
Step 1: GDP-mannose <=> GDP-4-dehydro-6-deoxy-D-mannose. GDP-mannose <=> GDP-4-dehydro-6-deoxy-D-mannose + H2O (R00888, EC 4.2.1.47). Catalysed by GDPmannose 4,6-dehydratase: gmd (PD_1545).
Step 2: GDP-4-dehydro-6-deoxy-D-mannose <=> GDP-6-deoxy-D-talose. GDP-6-deoxy-D-talose + NAD+ <=> GDP-4-dehydro-6-deoxy-D-mannose + NADH + H+ (R03396, EC 1.1.1.135). Catalysed by GDP-6-deoxy-D-talose 4-dehydrogenase: rmd (PD_1544). Alternatively: GDP-6-deoxy-D-talose + NADP+ <=> GDP-4-dehydro-6-deoxy-D-mannose + NADPH + H+ (R03398, EC 1.1.1.135). Catalysed by GDP-6-deoxy-D-talose 4-dehydrogenase: rmd.

Reaction sequence 43:
Step 1: L-Glutamate <=> gamma-L-Glutamyl-L-cysteine. ATP + L-Glutamate + L-Cysteine <=> ADP + Orthophosphate + gamma-L-Glutamyl-L-cysteine (R00894, EC 6.3.2.2). Catalysed by glutamate---cysteine ligase: gshI (PD_0655).
Step 2: gamma-L-Glutamyl-L-cysteine <=> Glutathione. ATP + gamma-L-Glutamyl-L-cysteine + Glycine <=> ADP + Orthophosphate + Glutathione (R00497, EC 6.3.2.3). Catalysed by glutathione synthase: gshB (PD_0844).

Reaction sequence 44:
Step 1: UDP-glucose <=> UDP-glucuronate. UDP-glucose + H2O + 2 NAD+ <=> UDP-glucuronate + 2 NADH + 2 H+ (R00286, EC 1.1.1.22). Catalysed by UDPglucose 6-dehydrogenase: ugd (PD_1167).
Step 2: UDP-glucuronate <=> UDP-D-galacturonate (R01385, EC 5.1.3.6). Catalysed by UDP-glucuronate 4-epimerase: wbnF (PD_1314).

Reaction sequence 45 (genes listed for only part of it):
Step 1: UDP-N-acetyl-alpha-D-glucosamine <=> UDP-3-O-(3-hydroxytetradecanoyl)-N-acetylglucosamine. (3R)-3-Hydroxytetradecanoyl-[acyl-carrier protein] + UDP-N-acetyl-alpha-D-glucosamine <=> Acyl-carrier protein + UDP-3-O-(3-hydroxytetradecanoyl)-N-acetylglucosamine (R04567, EC 2.3.1.129). Catalysed by UDP-N-acetylglucosamine acyltransferase: lpxA (PD_0323).
Step 2: UDP-3-O-(3-hydroxytetradecanoyl)-N-acetylglucosamine <=> UDP-3-O-(3-hydroxytetradecanoyl)-D-glucosamine. UDP-3-O-(3-hydroxytetradecanoyl)-N-acetylglucosamine + H2O <=> UDP-3-O-(3-hydroxytetradecanoyl)-D-glucosamine + Acetate (R04587, EC 3.5.1.108). Catalysed by UDP-3-O-[3-hydroxymyristoyl] N-acetylglucosamine deacetylase: lpxC (PD_1860).
Step 3: UDP-3-O-(3-hydroxytetradecanoyl)-D-glucosamine <=> UDP-2,3-bis(3-hydroxytetradecanoyl)glucosamine. UDP-3-O-(3-hydroxytetradecanoyl)-D-glucosamine + (3R)-3-Hydroxytetradecanoyl-[acyl-carrier protein] <=> UDP-2,3-bis(3-hydroxytetradecanoyl)glucosamine + Acyl-carrier protein (R04550, EC 2.3.1.191). Catalysed by UDP-3-O-[3-hydroxymyristoyl] glucosamine N-acyltransferase: lpxD (PD_0325).
Step 4: UDP-2,3-bis(3-hydroxytetradecanoyl)glucosamine <=> Lipid X. UDP-2,3-bis(3-hydroxytetradecanoyl)glucosamine + H2O <=> UMP + Lipid X (R04549, EC 3.6.1.54). Catalysed by UDP-2,3-diacylglucosamine hydrolase: ybbF (PD_1965).
Step 5: UDP-2,3-bis(3-hydroxytetradecanoyl)glucosamine + Lipid X <=> Lipid A disaccharide. UDP-2,3-bis(3-hydroxytetradecanoyl)glucosamine + Lipid X <=> UDP + Lipid A disaccharide (R04606, EC 2.4.1.182). Catalysed by lipid-A-disaccharide synthase: lpxB (PD_0322).
Step 6: Lipid A disaccharide <=> 2,3,2'3'-Tetrakis(3-hydroxytetradecanoyl)-D-glucosaminyl-1,6-beta-D-glucosamine 1,4'-bisphosphate. ATP + Lipid A disaccharide <=> ADP + 2,3,2'3'-Tetrakis(3-hydroxytetradecanoyl)-D-glucosaminyl-1,6-beta-D-glucosamine 1,4'-bisphosphate (R04657, EC 2.7.1.130). Catalysed by tetraacyldisaccharide 4'-kinase: lpxK (PD_0362).
Step 7: 2,3,2'3'-Tetrakis(3-hydroxytetradecanoyl)-D-glucosaminyl-1,6-beta-D-glucosamine 1,4'-bisphosphate <=> 3-Deoxy-D-manno-octulosonyl-lipid IV(A). 2,3,2'3'-Tetrakis(3-hydroxytetradecanoyl)-D-glucosaminyl-1,6-beta-D-glucosamine 1,4'-bisphosphate + CMP-3-deoxy-D-manno-octulosonate <=> 3-Deoxy-D-manno-octulosonyl-lipid IV(A) + CMP (R04658, EC 2.4.99.12). Catalysed by 3-deoxy-D-manno-octulosonic-acid transferase: kdtA (PD_0079).
Step 8: 3-Deoxy-D-manno-octulosonyl-lipid IV(A) <=> KDO2-lipid IVA. 3-Deoxy-D-manno-octulosonyl-lipid IV(A) + CMP-3-deoxy-D-manno-octulosonate <=> KDO2-lipid IVA + CMP (R05074, EC 2.4.99.13). Catalysed by 3-deoxy-D-manno-octulosonic-acid transferase: kdtA.
Step 9: KDO2-lipid IVA <=> Lauroyl-KDO2-lipid IV(A). Dodecanoyl-[acyl-carrier protein] + KDO2-lipid IVA <=> Lauroyl-KDO2-lipid IV(A) + Acyl-carrier protein (R05146, EC 2.3.1.241). Catalysed by Kdo2-lipid IVA lauroyltransferase/acyltransferase: htrB (PD_0078), htrB (PD_0592).
Step 10: Lauroyl-KDO2-lipid IV(A) <=> KDO2-lipid A. Reaction R05075. No gene is listed for this step.

Reaction sequence 46 (genes listed for only part of it):
Step 1: beta-D-Glucose 6-phosphate <=> D-Glucono-1,5-lactone 6-phosphate. Reaction R02736 (zwf), as in step 1 of reaction sequence 28. Alternatively: beta-D-Glucose 6-phosphate + NAD+ <=> D-Glucono-1,5-lactone 6-phosphate + NADH + H+ (R10907, EC 1.1.1.363). Catalysed by glucose-6-phosphate 1-dehydrogenase: zwf.
Step 2: D-Glucono-1,5-lactone 6-phosphate <=> 6-Phospho-D-gluconate. Reaction R02035 (pgl), as in step 2 of reaction sequence 28.
Step 3: 6-Phospho-D-gluconate <=> D-Ribulose 5-phosphate. Reaction R01528 or R10221. No gene is listed for this step.
Step 4: D-Ribulose 5-phosphate <=> D-Xylulose 5-phosphate (R01529, EC 5.1.3.1). Catalysed by ribulose-phosphate 3-epimerase: rpe (PD_0168).
Step 5: From the product of step 3: D-Ribulose 5-phosphate <=> D-Ribose 5-phosphate. D-Ribose 5-phosphate <=> D-Ribulose 5-phosphate (R01056, EC 5.3.1.6). Catalysed by ribose 5-phosphate isomerase A: rpiA (PD_0797).
Step 6: D-Ribose 5-phosphate + D-Xylulose 5-phosphate <=> Sedoheptulose 7-phosphate + D-Glyceraldehyde 3-phosphate. Sedoheptulose 7-phosphate + D-Glyceraldehyde 3-phosphate <=> D-Ribose 5-phosphate + D-Xylulose 5-phosphate (R01641, EC 2.2.1.1). Catalysed by transketolase: tktA (PD_0861).
Step 7: Sedoheptulose 7-phosphate + D-Glyceraldehyde 3-phosphate <=> D-Erythrose 4-phosphate + D-Fructose 6-phosphate. Reaction R08575. No gene is listed for this step.
Step 8: D-Erythrose 4-phosphate + D-Xylulose 5-phosphate <=> D-Fructose 6-phosphate + D-Glyceraldehyde 3-phosphate. D-Fructose 6-phosphate + D-Glyceraldehyde 3-phosphate <=> D-Erythrose 4-phosphate + D-Xylulose 5-phosphate (R01067, EC 2.2.1.1). Catalysed by transketolase: tktA.
Step 9: D-Fructose 6-phosphate <=> alpha-D-Glucose 6-phosphate. Reaction R13199 (pgi), as in step 2 of reaction sequence 7.
Step 10: alpha-D-Glucose 6-phosphate <=> beta-D-Glucose 6-phosphate (R02739, EC 5.1.3.15, 5.3.1.9). Catalysed by glucose-6-phosphate 1-epimerase: PD_1306; glucose-6-phosphate isomerase: pgi.

Reaction sequence 47 (genes listed for only part of it):
Step 1: GTP <=> 2,5-Diamino-6-(5-phospho-D-ribosylamino)pyrimidin-4(3H)-one. GTP + 4 H2O <=> Formate + 2,5-Diamino-6-(5-phospho-D-ribosylamino)pyrimidin-4(3H)-one + 2 Orthophosphate (R00425, EC 3.5.4.25). Catalysed by GTP cyclohydrolase II: ribA (PD_0817); 3,4-dihydroxy 2-butanone 4-phosphate synthase / GTP cyclohydrolase II: ribA (PD_1745).
Step 2: 2,5-Diamino-6-(5-phospho-D-ribosylamino)pyrimidin-4(3H)-one <=> 5-Amino-6-(5'-phosphoribosylamino)uracil. 2,5-Diamino-6-(5-phospho-D-ribosylamino)pyrimidin-4(3H)-one + H2O <=> 5-Amino-6-(5'-phosphoribosylamino)uracil + Ammonia (R03459, EC 3.5.4.26). Catalysed by diaminohydroxyphosphoribosylaminopyrimidine deaminase / 5-amino-6-(5-phosphoribosylamino)uracil reductase: ribD (PD_1747).
Step 3: 5-Amino-6-(5'-phosphoribosylamino)uracil <=> 5-Amino-6-(5'-phospho-D-ribitylamino)uracil. 5-Amino-6-(5'-phospho-D-ribitylamino)uracil + NADP+ <=> 5-Amino-6-(5'-phosphoribosylamino)uracil + NADPH + H+ (R03458, EC 1.1.1.193). Catalysed by diaminohydroxyphosphoribosylaminopyrimidine deaminase / 5-amino-6-(5-phosphoribosylamino)uracil reductase: ribD.
Step 4: 5-Amino-6-(5'-phospho-D-ribitylamino)uracil <=> 5-Amino-6-(1-D-ribitylamino)uracil. Reaction R07280. No gene is listed for this step.
Step 5: New starting compound: D-Ribulose 5-phosphate <=> L-3,4-Dihydroxybutan-2-one 4-phosphate. D-Ribulose 5-phosphate <=> L-3,4-Dihydroxybutan-2-one 4-phosphate + Formate (R07281, EC 4.1.99.12). Catalysed by 3,4-dihydroxy 2-butanone 4-phosphate synthase / GTP cyclohydrolase II: ribA.
Step 6: 5-Amino-6-(1-D-ribitylamino)uracil + L-3,4-Dihydroxybutan-2-one 4-phosphate <=> 6,7-Dimethyl-8-(D-ribityl)lumazine. 5-Amino-6-(1-D-ribitylamino)uracil + L-3,4-Dihydroxybutan-2-one 4-phosphate <=> 6,7-Dimethyl-8-(D-ribityl)lumazine + 2 H2O + Orthophosphate (R04457, EC 2.5.1.78). Catalysed by 6,7-dimethyl-8-ribityllumazine synthase: ribH (PD_1744).
Step 7: 6,7-Dimethyl-8-(D-ribityl)lumazine <=> Riboflavin. 2 6,7-Dimethyl-8-(D-ribityl)lumazine <=> Riboflavin + 5-Amino-6-(1-D-ribitylamino)uracil (R00066, EC 2.5.1.9). Catalysed by riboflavin synthase: ribC (PD_1746).
Step 8: Riboflavin <=> FMN. ATP + Riboflavin <=> ADP + FMN (R00549, EC 2.7.1.26). Catalysed by riboflavin kinase / FMN adenylyltransferase: ribF (PD_1438).
Step 9: FMN <=> FAD. ATP + FMN <=> Diphosphate + FAD (R00161, EC 2.7.7.2). Catalysed by riboflavin kinase / FMN adenylyltransferase: ribF.

Reaction sequence 48 (genes listed for only part of it):
Step 1: L-Aspartate <=> 4-Phospho-L-aspartate. Reaction R00480 (lysC), as in step 1 of reaction sequence 8.
Step 2: 4-Phospho-L-aspartate <=> L-Aspartate 4-semialdehyde. Reaction R02291 (asd), as in step 2 of reaction sequence 8.
Step 3: L-Aspartate 4-semialdehyde <=> L-Homoserine. Reaction R01773 (lysC), as in step 3 of reaction sequence 18. Alternatively: Reaction R01775 (lysC), as in step 3 of reaction sequence 18.
Step 4: L-Homoserine <=> O-Succinyl-L-homoserine. Succinyl-CoA + L-Homoserine <=> CoA + O-Succinyl-L-homoserine (R01777, EC 2.3.1.46). Catalysed by homoserine O-acetyltransferase/O-succinyltransferase: met2 (PD_1484), met2 (PD_1813).
Step 5: O-Succinyl-L-homoserine <=> L-Cystathionine. O-Succinyl-L-homoserine + L-Cysteine <=> L-Cystathionine + Succinate (R03260, EC 2.5.1.48). Catalysed by cystathionine gamma-synthase: metB (PD_1812).
Step 6: From the product of step 3: L-Homoserine <=> O-Phospho-L-homoserine. Reaction R01771 (thrB), as in step 4 of reaction sequence 18.
Step 7: O-Phospho-L-homoserine <=> L-Cystathionine. Reaction R13363. No gene is listed for this step.
Step 8: L-Cystathionine <=> L-Homocysteine. Reaction R01286. No gene is listed for this step.
Step 9: L-Homocysteine <=> L-Methionine. 5-Methyltetrahydropteroyltri-L-glutamate + L-Homocysteine <=> Tetrahydropteroyltri-L-glutamate + L-Methionine (R04405, EC 2.1.1.14). Catalysed by 5-methyltetrahydropteroyltriglutamate--homocysteine methyltransferase: metE (PD_1308).

Reaction sequence 49 (genes listed for only part of it):
Step 1: D-Glyceraldehyde 3-phosphate + Pyruvate <=> 1-Deoxy-D-xylulose 5-phosphate. Pyruvate + D-Glyceraldehyde 3-phosphate <=> 1-Deoxy-D-xylulose 5-phosphate + CO2 (R05636, EC 2.2.1.7). Catalysed by 1-deoxy-D-xylulose-5-phosphate synthase: dxs (PD_1293).
Step 2: 1-Deoxy-D-xylulose 5-phosphate <=> 2-C-Methyl-D-erythritol 4-phosphate. 2-C-Methyl-D-erythritol 4-phosphate + NADP+ <=> 1-Deoxy-D-xylulose 5-phosphate + NADPH + H+ (R05688, EC 1.1.1.267). Catalysed by 1-deoxy-D-xylulose-5-phosphate reductoisomerase: dxr (PD_0328).
Step 3: 2-C-Methyl-D-erythritol 4-phosphate <=> 4-(Cytidine 5'-diphospho)-2-C-methyl-D-erythritol. 2-C-Methyl-D-erythritol 4-phosphate + CTP <=> 4-(Cytidine 5'-diphospho)-2-C-methyl-D-erythritol + Diphosphate (R05633, EC 2.7.7.60). Catalysed by 2-C-methyl-D-erythritol 4-phosphate cytidylyltransferase: ispD (PD_0545).
Step 4: 4-(Cytidine 5'-diphospho)-2-C-methyl-D-erythritol <=> 2-Phospho-4-(cytidine 5'-diphospho)-2-C-methyl-D-erythritol. 4-(Cytidine 5'-diphospho)-2-C-methyl-D-erythritol + ATP <=> 2-Phospho-4-(cytidine 5'-diphospho)-2-C-methyl-D-erythritol + ADP (R05634, EC 2.7.1.148). Catalysed by 4-diphosphocytidyl-2-C-methyl-D-erythritol kinase: ispE (PD_2018).
Step 5: 2-Phospho-4-(cytidine 5'-diphospho)-2-C-methyl-D-erythritol <=> 2-C-Methyl-D-erythritol 2,4-cyclodiphosphate. 2-Phospho-4-(cytidine 5'-diphospho)-2-C-methyl-D-erythritol <=> 2-C-Methyl-D-erythritol 2,4-cyclodiphosphate + CMP (R05637, EC 4.6.1.12). Catalysed by 2-C-methyl-D-erythritol 2,4-cyclodiphosphate synthase: ispF (PD_0546).
Step 6: 2-C-Methyl-D-erythritol 2,4-cyclodiphosphate <=> 1-Hydroxy-2-methyl-2-butenyl 4-diphosphate. 2-C-Methyl-D-erythritol 2,4-cyclodiphosphate + 2 Reduced ferredoxin <=> 1-Hydroxy-2-methyl-2-butenyl 4-diphosphate + H2O + 2 Oxidized ferredoxin (R08689, EC 1.17.7.1). Catalysed by (E)-4-hydroxy-3-methylbut-2-enyl-diphosphate synthase: gcpE (PD_1956). Alternatively: 1-Hydroxy-2-methyl-2-butenyl 4-diphosphate + H2O + Oxidized flavodoxin <=> 2-C-Methyl-D-erythritol 2,4-cyclodiphosphate + Reduced flavodoxin (R10859, EC 1.17.7.3). Catalysed by (E)-4-hydroxy-3-methylbut-2-enyl-diphosphate synthase: gcpE.
Step 7: 1-Hydroxy-2-methyl-2-butenyl 4-diphosphate <=> Isopentenyl diphosphate. 1-Hydroxy-2-methyl-2-butenyl 4-diphosphate + 2 Reduced ferredoxin + 2 H+ <=> Isopentenyl diphosphate + 2 Oxidized ferredoxin + H2O (R05884, EC 1.17.7.4). Catalysed by 4-hydroxy-3-methylbut-2-en-1-yl diphosphate reductase: lytB (PD_1435).
Step 8: Isopentenyl diphosphate <=> Dimethylallyl diphosphate. Reaction R01123. No gene is listed for this step.

Reaction sequence 50 (genes listed for only part of it):
Step 1: Malonyl-[acyl-carrier protein] <=> Malonyl-[acp] methyl ester. S-Adenosyl-L-methionine + Malonyl-[acyl-carrier protein] <=> S-Adenosyl-L-homocysteine + Malonyl-[acp] methyl ester (R09543, EC 2.1.1.197). Catalysed by malonyl-CoA O-methyltransferase: bioC (PD_0778).
Step 2: Malonyl-[acp] methyl ester <=> 3-Ketoglutaryl-[acp] methyl ester. Malonyl-[acp] methyl ester + Malonyl-[acyl-carrier protein] <=> 3-Ketoglutaryl-[acp] methyl ester + CO2 + Acyl-carrier protein (R10115, EC 2.3.1.179, 2.3.1.41). Catalysed by 3-oxoacyl-[acyl-carrier-protein] synthase I: fabB; 3-oxoacyl-[acyl-carrier-protein] synthase II: fabB.
Step 3: 3-Ketoglutaryl-[acp] methyl ester <=> 3-Hydroxyglutaryl-[acp] methyl ester. 3-Ketoglutaryl-[acp] methyl ester + NADPH + H+ <=> 3-Hydroxyglutaryl-[acp] methyl ester + NADP+ (R10116, EC 1.1.1.100). Catalysed by 3-oxoacyl-[acyl-carrier protein] reductase: fabG.
Step 4: 3-Hydroxyglutaryl-[acp] methyl ester <=> Enoylglutaryl-[acp] methyl ester. 3-Hydroxyglutaryl-[acp] methyl ester <=> Enoylglutaryl-[acp] methyl ester + H2O (R10117, EC 4.2.1.59). Catalysed by 3-hydroxyacyl-[acyl-carrier-protein] dehydratase: fabZ, PD_1885.
Step 5: Enoylglutaryl-[acp] methyl ester <=> Glutaryl-[acp] methyl ester. Reaction R10118. No gene is listed for this step.
Step 6: Glutaryl-[acp] methyl ester <=> 3-Ketopimeloyl-[acp] methyl ester. Glutaryl-[acp] methyl ester + Malonyl-[acyl-carrier protein] <=> 3-Ketopimeloyl-[acp] methyl ester + CO2 + Acyl-carrier protein (R10119, EC 2.3.1.179, 2.3.1.41). Catalysed by 3-oxoacyl-[acyl-carrier-protein] synthase I: fabB; 3-oxoacyl-[acyl-carrier-protein] synthase II: fabB.
Step 7: 3-Ketopimeloyl-[acp] methyl ester <=> 3-Hydroxypimeloyl-[acp] methyl ester. 3-Ketopimeloyl-[acp] methyl ester + NADPH + H+ <=> 3-Hydroxypimeloyl-[acp] methyl ester + NADP+ (R10120, EC 1.1.1.100). Catalysed by 3-oxoacyl-[acyl-carrier protein] reductase: fabG.
Step 8: 3-Hydroxypimeloyl-[acp] methyl ester <=> Enoylpimeloyl-[acp] methyl ester. 3-Hydroxypimeloyl-[acp] methyl ester <=> Enoylpimeloyl-[acp] methyl ester + H2O (R10121, EC 4.2.1.59). Catalysed by 3-hydroxyacyl-[acyl-carrier-protein] dehydratase: fabZ, PD_1885.
Step 9: Enoylpimeloyl-[acp] methyl ester <=> Pimeloyl-[acyl-carrier protein] methyl ester. Reaction R10122. No gene is listed for this step.
Step 10: Pimeloyl-[acyl-carrier protein] methyl ester <=> Pimeloyl-[acyl-carrier protein]. Pimeloyl-[acyl-carrier protein] methyl ester + H2O <=> Pimeloyl-[acyl-carrier protein] + Methanol (R09725, EC 3.1.1.85). Catalysed by pimeloyl-[acyl-carrier protein] methyl ester esterase: bioH (PD_0597).

Reaction sequence 51 (genes listed for only part of it):
Step 1: Chorismate <=> 4-Hydroxybenzoate. 4-Hydroxybenzoate + Pyruvate <=> Chorismate (R01302, EC 4.1.3.40). Catalysed by chorismate lyase / 3-hydroxybenzoate synthase: fkbO (PD_1889).
Step 2: 4-Hydroxybenzoate + all-trans-Polyprenyl diphosphate <=> 4-Hydroxy-3-polyprenylbenzoate. all-trans-Polyprenyl diphosphate + 4-Hydroxybenzoate <=> 4-Hydroxy-3-polyprenylbenzoate + Diphosphate (R05000, EC 2.5.1.39). Catalysed by 4-hydroxybenzoate polyprenyltransferase: ubiA (PD_0046).
Step 3: 4-Hydroxy-3-polyprenylbenzoate <=> 2-Polyprenylphenol. Reaction R04985. No gene is listed for this step.
Step 4: 2-Polyprenylphenol <=> 2-Polyprenyl-6-hydroxyphenol. Reaction R08768. No gene is listed for this step.
Step 5: 2-Polyprenyl-6-hydroxyphenol <=> 2-Polyprenyl-6-methoxyphenol. 2-Polyprenyl-6-hydroxyphenol + S-Adenosyl-L-methionine <=> 2-Polyprenyl-6-methoxyphenol + S-Adenosyl-L-homocysteine (R08769, EC 2.1.1.222). Catalysed by 2-polyprenyl-6-hydroxyphenyl methylase / 3-demethylubiquinone-9 3-methyltransferase: ubiG (PD_1488).
Step 6: 2-Polyprenyl-6-methoxyphenol <=> 2-Methoxy-6-all-trans-polyprenyl-1,4-benzoquinol. 2-Polyprenyl-6-methoxyphenol + Oxygen <=> 2-Methoxy-6-all-trans-polyprenyl-1,4-benzoquinol + H2O (R12658, EC 1.14.13.-). Catalysed by 2-octaprenyl-6-methoxyphenol hydroxylase: ubiH (PD_1837).
Step 7: 2-Methoxy-6-all-trans-polyprenyl-1,4-benzoquinol <=> 5-Methoxy-2-methyl-3-(all-trans-polyprenyl)benzene-1,4-diol. S-Adenosyl-L-methionine + 2-Methoxy-6-all-trans-polyprenyl-1,4-benzoquinol <=> S-Adenosyl-L-homocysteine + 5-Methoxy-2-methyl-3-(all-trans-polyprenyl)benzene-1,4-diol (R09737, EC 2.1.1.201). Catalysed by demethylmenaquinone methyltransferase / 2-methoxy-6-polyprenyl-1,4-benzoquinol methylase: ubiE (PD_0704).
Step 8: 5-Methoxy-2-methyl-3-(all-trans-polyprenyl)benzene-1,4-diol <=> 3-Demethylubiquinol. 5-Methoxy-2-methyl-3-(all-trans-polyprenyl)benzene-1,4-diol + Reduced acceptor + Oxygen <=> 3-Demethylubiquinol + Acceptor + H2O (R12067, EC 1.14.99.60). Catalysed by 3-demethoxyubiquinol 3-hydroxylase: ubiF (PD_1838); 3-demethoxyubiquinol 3-hydroxylase: coq7 (PD_0753).
Step 9: 3-Demethylubiquinol <=> Ubiquinol. S-Adenosyl-L-methionine + 3-Demethylubiquinol <=> S-Adenosyl-L-homocysteine + Ubiquinol (R12657, EC 2.1.1.64). Catalysed by 2-polyprenyl-6-hydroxyphenyl methylase / 3-demethylubiquinone-9 3-methyltransferase: ubiG.

Reaction sequence 52 (genes listed for only part of it):
Step 1: Oxaloacetate + Propanoyl-CoA <=> 2-Methylcitrate. Reaction R00931. No gene is listed for this step.
Step 2: 2-Methylcitrate <=> 2-Methyl-trans-aconitate. Reaction R11263. No gene is listed for this step.
Step 3: 2-Methyl-trans-aconitate <=> (Z)-But-2-ene-1,2,3-tricarboxylate (R11264, EC 5.3.3.-). Catalysed by 2-methylaconitate isomerase: PD_0514.
Step 4: (Z)-But-2-ene-1,2,3-tricarboxylate <=> (2S,3R)-3-Hydroxybutane-1,2,3-tricarboxylate. (2S,3R)-3-Hydroxybutane-1,2,3-tricarboxylate <=> (Z)-But-2-ene-1,2,3-tricarboxylate + H2O (R04425, EC 4.2.1.99). Catalysed by aconitate hydratase 2 / 2-methylisocitrate dehydratase: acnB; aconitate hydratase A / 2-methylisocitrate dehydratase: rpfA.
Step 5: (2S,3R)-3-Hydroxybutane-1,2,3-tricarboxylate <=> Succinate. (2S,3R)-3-Hydroxybutane-1,2,3-tricarboxylate <=> Pyruvate + Succinate (R00409, EC 4.1.3.30). Catalysed by methylisocitrate lyase: prpB (PD_0509).
Step 6: Succinate <=> Fumarate. Reaction R02164 (sdhA, sdhB, PD_0350, sdhD), as in step 8 of reaction sequence 2.
Step 7: Fumarate <=> (S)-Malate. Reaction R01082 (fumB, fumC), as in step 9 of reaction sequence 2.
Step 8: (S)-Malate <=> Oxaloacetate. Reaction R00342 (mdh), as in step 10 of reaction sequence 2. Alternatively: Reaction R00361 (yojH), as in step 10 of reaction sequence 2.

Reaction sequence 53:
Step 1: L-Glutamine <=> Carbamoyl phosphate. 2 ATP + L-Glutamine + HCO3- + H2O <=> 2 ADP + Orthophosphate + L-Glutamate + Carbamoyl phosphate (R00575, EC 6.3.5.5). Catalysed by carbamoyl-phosphate synthase large subunit: carB (PD_0399); carbamoyl-phosphate synthase small subunit: carA (PD_0398).
Step 2: Carbamoyl phosphate <=> N-Carbamoyl-L-aspartate. Carbamoyl phosphate + L-Aspartate <=> Orthophosphate + N-Carbamoyl-L-aspartate (R01397, EC 2.1.3.2). Catalysed by aspartate carbamoyltransferase catalytic subunit: pyrB (PD_1274).
Step 3: N-Carbamoyl-L-aspartate <=> (S)-Dihydroorotate. (S)-Dihydroorotate + H2O <=> N-Carbamoyl-L-aspartate (R01993, EC 3.5.2.3). Catalysed by dihydroorotase: pyrC (PD_0281).
Step 4: (S)-Dihydroorotate <=> Orotate. (S)-Dihydroorotate + Quinone <=> Orotate + Hydroquinone (R01868, EC 1.3.5.2). Catalysed by dihydroorotate dehydrogenase: pyrD (PD_1952).
Step 5: Orotate + 5-Phospho-alpha-D-ribose 1-diphosphate <=> Orotidine 5'-phosphate. Orotidine 5'-phosphate + Diphosphate <=> Orotate + 5-Phospho-alpha-D-ribose 1-diphosphate (R01870, EC 2.4.2.10). Catalysed by orotate phosphoribosyltransferase: pyrE (PD_0122).
Step 6: Orotidine 5'-phosphate <=> UMP. Orotidine 5'-phosphate <=> UMP + CO2 (R00965, EC 4.1.1.23). Catalysed by orotidine-5'-phosphate decarboxylase: pyrF (PD_0025).

Reaction sequence 54 (genes listed for only part of it):
Step 1: Sulfur-carrier protein <=> Adenylyl-[sulfur-carrier protein]. Reaction R07459. No gene is listed for this step.
Step 2: Adenylyl-[sulfur-carrier protein] <=> Thiocarboxy-[sulfur-carrier protein]. Reaction R07461. No gene is listed for this step.
Step 3: New starting compound: L-Tyrosine <=> Iminoglycine. Reaction R10246. No gene is listed for this step.
Step 4: 1-Deoxy-D-xylulose 5-phosphate + Iminoglycine + Thiocarboxy-[sulfur-carrier protein] <=> 2-[(2R,5Z)-2-Carboxy-4-methylthiazol-5(2H)-ylidene]ethyl phosphate. 1-Deoxy-D-xylulose 5-phosphate + Iminoglycine + Thiocarboxy-[sulfur-carrier protein] <=> 2-[(2R,5Z)-2-Carboxy-4-methylthiazol-5(2H)-ylidene]ethyl phosphate + Sulfur-carrier protein + 2 H2O (R10247, EC 2.8.1.10). Catalysed by thiazole synthase: thiG (PD_1877).
Step 5: 2-[(2R,5Z)-2-Carboxy-4-methylthiazol-5(2H)-ylidene]ethyl phosphate <=> 2-(2-Carboxy-4-methylthiazol-5-yl)ethyl phosphate. Reaction R09977. No gene is listed for this step.
Step 6: New starting compound: Aminoimidazole ribotide <=> 4-Amino-2-methyl-5-(phosphooxymethyl)pyrimidine. Aminoimidazole ribotide + S-Adenosyl-L-methionine <=> 4-Amino-2-methyl-5-(phosphooxymethyl)pyrimidine + 5'-Deoxyadenosine + L-Methionine + Formate + CO (R03472, EC 4.1.99.17). Catalysed by phosphomethylpyrimidine synthase: thiC (PD_0903).
Step 7: 4-Amino-2-methyl-5-(phosphooxymethyl)pyrimidine <=> 4-Amino-5-hydroxymethyl-2-methylpyrimidine diphosphate. ATP + 4-Amino-2-methyl-5-(phosphooxymethyl)pyrimidine <=> ADP + 4-Amino-5-hydroxymethyl-2-methylpyrimidine diphosphate (R04509, EC 2.7.4.7). Catalysed by hydroxymethylpyrimidine/phosphomethylpyrimidine kinase: thiD (PD_1534).
Step 8: 4-Amino-5-hydroxymethyl-2-methylpyrimidine diphosphate + 2-(2-Carboxy-4-methylthiazol-5-yl)ethyl phosphate <=> Thiamin monophosphate. 4-Amino-5-hydroxymethyl-2-methylpyrimidine diphosphate + 2-(2-Carboxy-4-methylthiazol-5-yl)ethyl phosphate <=> Thiamin monophosphate + Diphosphate + CO2 (R10712, EC 2.5.1.3). Catalysed by thiamine-phosphate pyrophosphorylase: thiE (PD_1687).
Step 9: Thiamin monophosphate <=> Thiamin diphosphate. ATP + Thiamin monophosphate <=> ADP + Thiamin diphosphate (R00617, EC 2.7.4.16). Catalysed by thiamine-monophosphate kinase: thiL (PD_1742).

Reaction sequence 55 (genes listed for only part of it):
Step 1: D-Erythrose 4-phosphate <=> 4-Phospho-D-erythronate. Reaction R01825. No gene is listed for this step.
Step 2: 4-Phospho-D-erythronate <=> 2-Oxo-3-hydroxy-4-phosphobutanoate. Reaction R04210. No gene is listed for this step.
Step 3: 2-Oxo-3-hydroxy-4-phosphobutanoate <=> O-Phospho-4-hydroxy-L-threonine. O-Phospho-4-hydroxy-L-threonine + 2-Oxoglutarate <=> 2-Oxo-3-hydroxy-4-phosphobutanoate + L-Glutamate (R05085, EC 2.6.1.52). Catalysed by phosphoserine aminotransferase: serC (PD_1358).
Step 4: O-Phospho-4-hydroxy-L-threonine <=> 2-Amino-3-oxo-4-phosphonooxybutyrate. O-Phospho-4-hydroxy-L-threonine + NAD+ <=> 2-Amino-3-oxo-4-phosphonooxybutyrate + NADH + H+ (R05681, EC 1.1.1.262). Catalysed by 4-hydroxythreonine-4-phosphate dehydrogenase: pdxA (PD_1834).
Step 5: 2-Amino-3-oxo-4-phosphonooxybutyrate <=> 3-Amino-2-oxopropyl phosphate. 2-Amino-3-oxo-4-phosphonooxybutyrate <=> 3-Amino-2-oxopropyl phosphate + CO2 (R07406, EC 1.1.1.262). Catalysed by 4-hydroxythreonine-4-phosphate dehydrogenase: pdxA.
Step 6: 3-Amino-2-oxopropyl phosphate <=> Pyridoxine phosphate. 3-Amino-2-oxopropyl phosphate + 1-Deoxy-D-xylulose 5-phosphate <=> Pyridoxine phosphate + Orthophosphate + 2 H2O (R05838, EC 2.6.99.2). Catalysed by pyridoxine 5-phosphate synthase: pdxJ (PD_0040).
Step 7: Pyridoxine phosphate <=> Pyridoxal phosphate. Pyridoxine phosphate + Oxygen <=> Hydrogen peroxide + Pyridoxal phosphate (R00278, EC 1.4.3.5). Catalysed by pyridoxamine 5'-phosphate oxidase: pdxH (PD_0583).

Reaction sequence 56 (genes listed for only part of it):
Step 1: L-Valine <=> 3-Methyl-2-oxobutanoic acid. Reaction R01214 (ilvE), as in step 5 of reaction sequence 4.
Step 2: 3-Methyl-2-oxobutanoic acid <=> 2-Dehydropantoate. 5,10-Methylenetetrahydrofolate + 3-Methyl-2-oxobutanoic acid + H2O <=> Tetrahydrofolate + 2-Dehydropantoate (R01226, EC 2.1.2.11). Catalysed by 3-methyl-2-oxobutanoate hydroxymethyltransferase: panB (PD_0187).
Step 3: 2-Dehydropantoate <=> (R)-Pantoate. Reaction R02472. No gene is listed for this step.
Step 4: New starting compound: L-Aspartate <=> beta-Alanine. L-Aspartate <=> beta-Alanine + CO2 (R00489, EC 4.1.1.11). Catalysed by aspartate 1-decarboxylase: panD (PD_0189).
Step 5: (R)-Pantoate + beta-Alanine <=> Pantothenate. ATP + (R)-Pantoate + beta-Alanine <=> AMP + Diphosphate + Pantothenate (R02473, EC 6.3.2.1). Catalysed by pantoate--beta-alanine ligase: panC (PD_0188).

Reaction sequence 57 (genes listed for only part of it):
Step 1: AMP <=> IMP. Reaction R00181. No gene is listed for this step.
Step 2: IMP <=> Inosine. IMP + H2O <=> Inosine + Orthophosphate (R01126, EC 3.1.3.5). Catalysed by 5'-nucleotidase: ushA (PD_0787); 5'/3'-nucleotidase: surE (PD_1817).
Step 3: From the substrate of step 1: AMP <=> Adenosine. AMP + H2O <=> Adenosine + Orthophosphate (R00183, EC 3.1.3.5). Catalysed by 5'-nucleotidase: ushA; 5'/3'-nucleotidase: surE.
Step 4: Adenosine <=> Inosine. Adenosine + H2O <=> Inosine + Ammonia (R01560, EC 3.5.4.4). Catalysed by purine-nucleoside/S-methyl-5'-thioadenosine phosphorylase / adenosine deaminase: PD_1754.
Step 5: Inosine <=> Hypoxanthine. Inosine + Orthophosphate <=> Hypoxanthine + alpha-D-Ribose 1-phosphate (R01863, EC 2.4.2.1). Catalysed by purine-nucleoside/S-methyl-5'-thioadenosine phosphorylase / adenosine deaminase: PD_1754.
Step 6: Hypoxanthine <=> Xanthine. Reaction R01768 or R01769. No gene is listed for this step.
Step 7: Xanthine <=> Urate. Reaction R02103 or R02107. No gene is listed for this step.

Reaction sequence 58:
Step 1: Tetrahydrofolate <=> 5,10-Methylenetetrahydrofolate. 5,10-Methylenetetrahydrofolate + Glycine + H2O <=> Tetrahydrofolate + L-Serine (R00945, EC 2.1.2.1). Catalysed by glycine hydroxymethyltransferase: glyA (PD_1750).

This pathway is Metabolic pathways - Xylella fastidiosa Temecula1.
KEGG pathway xft01100
